C_bolteae (behzadk/ParaGEM): Cell Envelope Biosynthesis
Organism: an organism or community that the file does not name
102 reactions and 50 genes.
The model file names no subsystems; reactions are grouped by the subsystem or pathway that their identifiers have in BiGG, VMH, KEGG or MetaCyc, so a group may be only a fragment of its pathway.

1. 3-oxoacyl-[acyl-carrier-protein] reductase (n-C4:0), EC 1.1.1.100
   Acetoacetyl-ACP + H+ + NADPH ⇌ (3R)-3-Hydroxyacyl-[acyl-carrier protein] + NADP+  (cytosol)
   Genes: EDP12676_1 or EDP13744_1 or EDP14250_1 or EDP14536_1 or EDP16118_1 or EDP17874_1

2. 3-hydroxyacyl-[acyl-carrier-protein] dehydratase (n-C4:0), EC 4.2.1.58
   (3R)-3-Hydroxyacyl-[acyl-carrier protein] → But-2-enoyl-[acyl-carrier protein] + H2O  (cytosol)
   Genes: EDP17871_1

3. Enoyl-[acyl-carrier-protein] reductase (NADH) (n-C4:0), EC 2.3.1.-
   But-2-enoyl-[acyl-carrier protein] + H+ + NADH → Butyryl-ACP (n-C4:0ACP) + NAD+  (cytosol)
   Genes: EDP17876_1

4. 3-oxoacyl-[acyl-carrier-protein] synthase (n-C6:0), EC 2.3.1.86
   Butyryl-ACP (n-C4:0ACP) + H+ + Malonyl-[acyl-carrier protein] → 3-Oxohexanoyl-[acyl-carrier protein] + Acyl carrier protein + CO2  (cytosol)
   Genes: EDP15631_1 or EDP17873_1 or EDP17878_1

5. 3-oxoacyl-[acyl-carrier-protein] reductase (n-C6:0), EC 2.3.1.86
   3-Oxohexanoyl-[acyl-carrier protein] + H+ + NADPH ⇌ (R)-3-Hydroxyhexanoyl-[acyl-carrier protein] + NADP+  (cytosol)
   Genes: EDP12676_1 or EDP13744_1 or EDP14250_1 or EDP14536_1 or EDP16118_1 or EDP17874_1

6. 3-hydroxyacyl-[acyl-carrier-protein] dehydratase (n-C6:0), EC 4.2.1.59
   (R)-3-Hydroxyhexanoyl-[acyl-carrier protein] → H2O + Trans-Hex-2-enoyl-[acyl-carrier protein]  (cytosol)
   Genes: EDP17871_1

7. Enoyl-[acyl-carrier-protein] reductase (NADH) (n-C6:0), EC 2.3.1.-
   H+ + NADH + Trans-Hex-2-enoyl-[acyl-carrier protein] → Hexanoyl-ACP (n-C6:0ACP) + NAD+  (cytosol)
   Genes: EDP17876_1

8. 3-oxoacyl-[acyl-carrier-protein] synthase (n-C8:0), EC 2.3.1.86
   H+ + Hexanoyl-ACP (n-C6:0ACP) + Malonyl-[acyl-carrier protein] → 3-Oxooctanoyl-[acyl-carrier protein] + Acyl carrier protein + CO2  (cytosol)
   Genes: EDP15631_1 or EDP17873_1 or EDP17878_1

9. 3-oxoacyl-[acyl-carrier-protein] reductase (n-C8:0), EC 2.3.1.86
   3-Oxooctanoyl-[acyl-carrier protein] + H+ + NADPH ⇌ (R)-3-Hydroxyoctanoyl-[acyl-carrier protein] + NADP+  (cytosol)
   Genes: EDP12676_1 or EDP13744_1 or EDP14250_1 or EDP14536_1 or EDP16118_1 or EDP17874_1

10. 3-hydroxyacyl-[acyl-carrier-protein] dehydratase (n-C8:0), EC 4.2.1.59
   (R)-3-Hydroxyoctanoyl-[acyl-carrier protein] → H2O + Trans-Oct-2-enoyl-[acyl-carrier protein]  (cytosol)
   Genes: EDP17871_1

11. Enoyl-[acyl-carrier-protein] reductase (NADH) (n-C8:0), EC 2.3.1.-
   H+ + NADH + Trans-Oct-2-enoyl-[acyl-carrier protein] → NAD+ + Octanoyl-ACP (n-C8:0ACP)  (cytosol)
   Genes: EDP17876_1

12. 3-oxoacyl-[acyl-carrier-protein] synthase (n-C10:0), EC 2.3.1.86
   H+ + Malonyl-[acyl-carrier protein] + Octanoyl-ACP (n-C8:0ACP) → 3-Oxodecanoyl-[acyl-carrier protein] + Acyl carrier protein + CO2  (cytosol)
   Genes: EDP15631_1 or EDP17873_1 or EDP17878_1

13. 3-oxoacyl-[acyl-carrier-protein] reductase (n-C10:0), EC 2.3.1.86
   3-Oxodecanoyl-[acyl-carrier protein] + H+ + NADPH ⇌ (R)-3-Hydroxydecanoyl-[acyl-carrier protein] + NADP+  (cytosol)
   Genes: EDP12676_1 or EDP13744_1 or EDP14250_1 or EDP14536_1 or EDP16118_1 or EDP17874_1

14. 3-hydroxyacyl-[acyl-carrier-protein] dehydratase (n-C10:0), EC 4.2.1.59
   (R)-3-Hydroxydecanoyl-[acyl-carrier protein] → H2O + Trans-Dec-2-enoyl-[acyl-carrier protein]  (cytosol)
   Genes: EDP17871_1

15. Enoyl-[acyl-carrier-protein] reductase (NADH) (n-C10:0), EC 2.3.1.-
   H+ + NADH + Trans-Dec-2-enoyl-[acyl-carrier protein] → Decanoyl-ACP (n-C10:0ACP) + NAD+  (cytosol)
   Genes: EDP17876_1

16. 3-oxoacyl-[acyl-carrier-protein] synthase (n-C12:0), EC 2.3.1.86
   Decanoyl-ACP (n-C10:0ACP) + H+ + Malonyl-[acyl-carrier protein] → 3-Oxododecanoyl-[acyl-carrier protein] + Acyl carrier protein + CO2  (cytosol)
   Genes: EDP15631_1 or EDP17873_1 or EDP17878_1

17. 3-oxoacyl-[acyl-carrier-protein] reductase (n-C12:0), EC 2.3.1.86
   3-Oxododecanoyl-[acyl-carrier protein] + H+ + NADPH ⇌ (R)-3-Hydroxydodecanoyl-[acyl-carrier protein] + NADP+  (cytosol)
   Genes: EDP12676_1 or EDP13744_1 or EDP14250_1 or EDP14536_1 or EDP16118_1 or EDP17874_1

18. 3-hydroxyacyl-[acyl-carrier-protein] dehydratase (n-C12:0), EC 4.2.1.59
   (R)-3-Hydroxydodecanoyl-[acyl-carrier protein] → H2O + Trans-Dodec-2-enoyl-[acyl-carrier protein]  (cytosol)
   Genes: EDP17871_1

19. Enoyl-[acyl-carrier-protein] reductase (NADH) (n-C12:0), EC 2.3.1.-
   H+ + NADH + Trans-Dodec-2-enoyl-[acyl-carrier protein] → Dodecanoyl-ACP (n-C12:0ACP) + NAD+  (cytosol)
   Genes: EDP17876_1

20. 3-oxoacyl-[acyl-carrier-protein] synthase (n-C14:0), EC 2.3.1.86
   Dodecanoyl-ACP (n-C12:0ACP) + H+ + Malonyl-[acyl-carrier protein] → 3-Oxotetradecanoyl-[acyl-carrier protein] + Acyl carrier protein + CO2  (cytosol)
   Genes: EDP15631_1 or EDP17873_1 or EDP17878_1

21. 3-oxoacyl-[acyl-carrier-protein] reductase (n-C14:0), EC 2.3.1.86
   3-Oxotetradecanoyl-[acyl-carrier protein] + H+ + NADPH ⇌ (R)-3-Hydroxytetradecanoyl-[acyl-carrier protein] + NADP+  (cytosol)
   Genes: EDP12676_1 or EDP13744_1 or EDP14250_1 or EDP14536_1 or EDP16118_1 or EDP17874_1

22. 3-hydroxyacyl-[acyl-carrier-protein] dehydratase (n-C14:0), EC 4.2.1.59
   (R)-3-Hydroxytetradecanoyl-[acyl-carrier protein] → H2O + Trans-Tetradec-2-enoyl-[acyl-carrier protein]  (cytosol)
   Genes: EDP17871_1

23. Enoyl-[acyl-carrier-protein] reductase (NADH) (n-C14:0), EC 2.3.1.-
   H+ + NADH + Trans-Tetradec-2-enoyl-[acyl-carrier protein] → Myristoyl-ACP (n-C14:0ACP) + NAD+  (cytosol)
   Genes: EDP17876_1

24. 3-oxoacyl-[acyl-carrier-protein] synthase (n-C16:0), EC 2.3.1.86
   H+ + Malonyl-[acyl-carrier protein] + Myristoyl-ACP (n-C14:0ACP) → 3-Oxohexadecanoyl-[acyl-carrier protein] + Acyl carrier protein + CO2  (cytosol)
   Genes: EDP15631_1 or EDP17873_1 or EDP17878_1

25. 3-oxoacyl-[acyl-carrier-protein] reductase (n-C16:0), EC 2.3.1.86
   3-Oxohexadecanoyl-[acyl-carrier protein] + H+ + NADPH ⇌ R-3-hydroxypalmitoyl-[acyl-carrier protein] + NADP+  (cytosol)
   Genes: EDP12676_1 or EDP13744_1 or EDP14250_1 or EDP14536_1 or EDP16118_1 or EDP17874_1

26. 3-hydroxyacyl-[acyl-carrier-protein] dehydratase (n-C16:0), EC 4.2.1.59
   R-3-hydroxypalmitoyl-[acyl-carrier protein] → H2O + Trans-Hexadec-2-enoyl-[acyl-carrier protein]  (cytosol)
   Genes: EDP17871_1

27. Enoyl-[acyl-carrier-protein] reductase (NADH) (n-C16:0), EC 1.3.1.9
   H+ + NADH + Trans-Hexadec-2-enoyl-[acyl-carrier protein] → NAD+ + Palmitoyl-ACP (n-C16:0ACP)  (cytosol)
   Genes: EDP17876_1

28. 3-oxoacyl-[acyl-carrier-protein] synthase (n-C18:0), EC 2.3.1.41
   H+ + Malonyl-[acyl-carrier protein] + Palmitoyl-ACP (n-C16:0ACP) → 3-Oxooctadecanoyl-[acyl-carrier protein] + Acyl carrier protein + CO2  (cytosol)
   Genes: EDP15631_1 or EDP17873_1 or EDP17878_1

29. 3-oxoacyl-[acyl-carrier-protein] reductase (n-C18:0), EC 1.1.1.100
   3-Oxooctadecanoyl-[acyl-carrier protein] + H+ + NADPH ⇌ (R)-3-Hydroxyoctadecanoyl-[acyl-carrier protein] + NADP+  (cytosol)
   Genes: EDP12676_1 or EDP13744_1 or EDP14250_1 or EDP14536_1 or EDP16118_1 or EDP17874_1

30. 3-hydroxyacyl-[acyl-carrier-protein] dehydratase (n-C18:0), EC 4.2.1.61
   (R)-3-Hydroxyoctadecanoyl-[acyl-carrier protein] → H2O + Trans-octadec-2-enoyl-[acyl-carrier protein]  (cytosol)
   Genes: EDP17871_1

31. Enoyl-[acyl-carrier-protein] reductase (NADH) (n-C18:0), EC 1.3.1.9
   H+ + NADH + Trans-octadec-2-enoyl-[acyl-carrier protein] → NAD+ + Octadecanoyl-ACP (n-C18:0ACP)  (cytosol)
   Genes: EDP17876_1

32. Trans-2-decenoyl-ACP isomerase
   Trans-Dec-2-enoyl-[acyl-carrier protein] ⇌ Cis-dec-3-enoyl-[acyl-carrier protein] (n-C10:1)  (cytosol)

33. 3-oxoacyl-[acyl-carrier-protein] synthase (n-C12:1), EC 2.3.1.41
   Cis-dec-3-enoyl-[acyl-carrier protein] (n-C10:1) + H+ + Malonyl-[acyl-carrier protein] → 3-oxo-cis-dodec-5-enoyl-[acyl-carrier protein] + Acyl carrier protein + CO2  (cytosol)
   Genes: EDP15631_1 or EDP17873_1 or EDP17878_1

34. 3-oxoacyl-[acyl-carrier-protein] reductase (n-C12:1), EC 1.1.1.100
   3-oxo-cis-dodec-5-enoyl-[acyl-carrier protein] + H+ + NADPH → (R)-3-hydroxy-cis-dodec-5-enoyl-[acyl-carrier protein] + NADP+  (cytosol)
   Genes: EDP12676_1 or EDP13744_1 or EDP14250_1 or EDP14536_1 or EDP16118_1 or EDP17874_1

35. 3-hydroxyacyl-[acyl-carrier-protein] dehydratase (n-C12:1), EC 4.2.1.61
   (R)-3-hydroxy-cis-dodec-5-enoyl-[acyl-carrier protein] → H2O + Trans-3-cis-5-dodecenoyl-[acyl-carrier protein]  (cytosol)
   Genes: EDP17871_1

36. Enoyl-[acyl-carrier-protein] reductase (NADH) (n-C12:1), EC 1.3.1.9
   H+ + NADH + Trans-3-cis-5-dodecenoyl-[acyl-carrier protein] → Cis-dodec-5-enoyl-[acyl-carrier protein] (n-C12:1) + NAD+  (cytosol)
   Genes: EDP17876_1

37. 3-oxoacyl-[acyl-carrier-protein] synthase (n-C14:1), EC 2.3.1.41
   Cis-dodec-5-enoyl-[acyl-carrier protein] (n-C12:1) + H+ + Malonyl-[acyl-carrier protein] → 3-oxo-cis-myristol-7-eoyl-[acyl-carrier protein] + Acyl carrier protein + CO2  (cytosol)
   Genes: EDP15631_1 or EDP17873_1 or EDP17878_1

38. 3-oxoacyl-[acyl-carrier-protein] reductase (n-C14:1), EC 1.1.1.100
   3-oxo-cis-myristol-7-eoyl-[acyl-carrier protein] + H+ + NADPH → (R)-3-hydroxy-cis-myristol-7-eoyl-[acyl-carrier protein] + NADP+  (cytosol)
   Genes: EDP12676_1 or EDP13744_1 or EDP14250_1 or EDP14536_1 or EDP16118_1 or EDP17874_1

39. 3-hydroxyacyl-[acyl-carrier-protein] dehydratase (n-C14:1), EC 4.2.1.61
   (R)-3-hydroxy-cis-myristol-7-eoyl-[acyl-carrier protein] → H2O + Trans-3-cis-7-myristoleoyl-[acyl-carrier protein]  (cytosol)
   Genes: EDP17871_1

40. Enoyl-[acyl-carrier-protein] reductase (NADH) (n-C14:1), EC 1.3.1.9
   H+ + NADH + Trans-3-cis-7-myristoleoyl-[acyl-carrier protein] → NAD+ + Cis-tetradec-7-enoyl-[acyl-carrier protein] (n-C14:1)  (cytosol)
   Genes: EDP17876_1

41. 3-oxoacyl-[acyl-carrier-protein] synthase (n-C16:1), EC 2.3.1.41
   H+ + Malonyl-[acyl-carrier protein] + Cis-tetradec-7-enoyl-[acyl-carrier protein] (n-C14:1) → 3-oxo-cis-palm-9-eoyl-[acyl-carrier protein] + Acyl carrier protein + CO2  (cytosol)
   Genes: EDP15631_1 or EDP17873_1 or EDP17878_1

42. 3-oxoacyl-[acyl-carrier-protein] reductase (n-C16:1), EC 1.1.1.100
   3-oxo-cis-palm-9-eoyl-[acyl-carrier protein] + H+ + NADPH → (R)-3-hydroxy-cis-palm-9-eoyl-[acyl-carrier protein] + NADP+  (cytosol)
   Genes: EDP12676_1 or EDP13744_1 or EDP14250_1 or EDP14536_1 or EDP16118_1 or EDP17874_1

43. 3-hydroxyacyl-[acyl-carrier-protein] dehydratase (n-C16:1), EC 4.2.1.61
   (R)-3-hydroxy-cis-palm-9-eoyl-[acyl-carrier protein] → H2O + Trans-3-cis-9-palmitoleoyl-[acyl-carrier protein]  (cytosol)
   Genes: EDP17871_1

44. Enoyl-[acyl-carrier-protein] reductase (NADH) (n-C16:1), EC 1.3.1.9
   H+ + NADH + Trans-3-cis-9-palmitoleoyl-[acyl-carrier protein] → Cis-hexadec-9-enoyl-[acyl-carrier protein] (n-C16:1) + NAD+  (cytosol)
   Genes: EDP17876_1

45. 3-oxoacyl-[acyl-carrier-protein] synthase (n-C18:1), EC 2.3.1.179
   H+ + Cis-hexadec-9-enoyl-[acyl-carrier protein] (n-C16:1) + Malonyl-[acyl-carrier protein] → 3-oxo-cis-vacc-11-enoyl-[acyl-carrier protein] + Acyl carrier protein + CO2  (cytosol)
   Genes: EDP15631_1 or EDP17873_1 or EDP17878_1

46. 3-oxoacyl-[acyl-carrier-protein] reductase (n-C18:1), EC 1.1.1.100
   3-oxo-cis-vacc-11-enoyl-[acyl-carrier protein] + H+ + NADPH → (R)-3-hydroxy-cis-vacc-11-enoyl-[acyl-carrier protein] + NADP+  (cytosol)
   Genes: EDP12676_1 or EDP13744_1 or EDP14250_1 or EDP14536_1 or EDP16118_1 or EDP17874_1

47. 3-hydroxyacyl-[acyl-carrier-protein] dehydratase (n-C18:1), EC 4.2.1.61
   (R)-3-hydroxy-cis-vacc-11-enoyl-[acyl-carrier protein] → H2O + Trans-3-cis-11-vacceoyl-[acyl-carrier protein]  (cytosol)
   Genes: EDP17871_1

48. Enoyl-[acyl-carrier-protein] reductase (NADH) (n-C18:1), EC 1.3.1.9
   H+ + NADH + Trans-3-cis-11-vacceoyl-[acyl-carrier protein] → NAD+ + Cis-octadec-11-enoyl-[acyl-carrier protein] (n-C18:1)  (cytosol)
   Genes: EDP17876_1

49. D-alanine-D-alanine ligase (reversible), EC 6.3.2.4
   2 D-Alanine + ATP ⇌ ADP + D-Alanyl-D-alanine + H+ + Phosphate  (cytosol)
   Genes: EDP17404_1

50. UDP-N-acetylmuramoyl-L-alanyl-D-glutamyl-meso-2,6-diaminopimeloyl-D-alanyl-D-alanine synthetase, EC 6.3.2.10
   D-Alanyl-D-alanine + ATP + UDP-N-acetylmuramoyl-L-alanyl-D-gamma-glutamyl-meso-2,6-diaminopimelate → ADP + H+ + Phosphate + UDP-N-acetylmuramoyl-L-alanyl-D-glutamyl-meso-2,6-diaminopimeloyl-D-alanyl-D-alanine  (cytosol)
   Genes: EDP15021_1

51. Phospho-N-acetylmuramoyl-pentapeptide-transferase (meso-2,6-diaminopimelate), EC 2.7.8.13
   Undecaprenyl phosphate + UDP-N-acetylmuramoyl-L-alanyl-D-glutamyl-meso-2,6-diaminopimeloyl-D-alanyl-D-alanine → Undecaprenyl-diphospho-N-acetylmuramoyl-L-alanyl-D-glutamyl-meso-2,6-diaminopimeloyl-D-alanyl-D-alanine + UMP  (cytosol)
   Genes: EDP19163_1

52. UDP-N-acetylglucosamine-N-acetylmuramyl-(pentapeptide)pyrophosphoryl-undecaprenol N-acetylglucosamine transferase, EC 2.4.1.227
   UDP-N-acetyl-D-glucosamine + Undecaprenyl-diphospho-N-acetylmuramoyl-L-alanyl-D-glutamyl-meso-2,6-diaminopimeloyl-D-alanyl-D-alanine → H+ + Undecaprenyl-diphospho-N-acetylmuramoyl-(N-acetylglucosamine)-L-ala-D-glu-meso-2,6-diaminopimeloyl-D-ala-D-ala + UDP  (cytosol)
   Genes: EDP18858_1

53. Fatty-acid-CoA ligase (decanoate transport via vectoral Co-A coupling)
   ATP [cytosol] + CoA [cytosol] + Decanoate (n-C10:0) [periplasm] + H+ [periplasm] → AMP [cytosol] + Decanoyl-CoA (n-C10:0CoA) [cytosol] + H+ [cytosol] + Diphosphate [cytosol]
   Genes: EDP14248_1 or EDP14293_1 or EDP17324_1 or EDP19348_1

54. Fatty-acid-CoA ligase (dodecanoate transport via vectoral Co-A coupling)
   ATP [cytosol] + CoA [cytosol] + Dodecanoate (n-C12:0) [periplasm] + H+ [periplasm] → AMP [cytosol] + Dodecanoyl-CoA (n-C12:0CoA) [cytosol] + H+ [cytosol] + Diphosphate [cytosol]
   Genes: EDP14248_1 or EDP14293_1 or EDP17324_1 or EDP19348_1

55. Fatty-acid-CoA ligase (tetradecanoate transport via vectoral Co-A coupling)
   ATP [cytosol] + CoA [cytosol] + H+ [periplasm] + Tetradecanoate (n-C14:0) [periplasm] → AMP [cytosol] + H+ [cytosol] + Diphosphate [cytosol] + Tetradecanoyl-CoA (n-C14:0CoA) [cytosol]
   Genes: EDP14248_1 or EDP14293_1 or EDP17324_1 or EDP19348_1

56. Fatty-acid-CoA ligase (tetradecenoate transport via vectoral Co-A coupling)
   ATP [cytosol] + CoA [cytosol] + H+ [periplasm] + Tetradecenoate (n-C14:1) [periplasm] → AMP [cytosol] + H+ [cytosol] + Diphosphate [cytosol] + Tetradecenoyl-CoA (n-C14:1CoA) [cytosol]
   Genes: EDP14248_1 or EDP14293_1 or EDP17324_1 or EDP19348_1

57. Fatty-acid-CoA ligase (hexadecanoate transport via vectoral Co-A coupling)
   ATP [cytosol] + CoA [cytosol] + H+ [periplasm] + Hexadecanoate (n-C16:0) [periplasm] → AMP [cytosol] + H+ [cytosol] + Palmitoyl-CoA (n-C16:0CoA) [cytosol] + Diphosphate [cytosol]
   Genes: EDP14248_1 or EDP14293_1 or EDP17324_1 or EDP19348_1

58. Fatty-acid-CoA ligase (hexadecenoate transport via vectoral Co-A coupling)
   ATP [cytosol] + CoA [cytosol] + H+ [periplasm] + Hexadecenoate (n-C16:1) [periplasm] → AMP [cytosol] + H+ [cytosol] + Hexadecenoyl-CoA (n-C16:1CoA) [cytosol] + Diphosphate [cytosol]
   Genes: EDP14248_1 or EDP14293_1 or EDP17324_1 or EDP19348_1

59. Fatty-acid-CoA ligase (octadecanoate transport via vectoral Co-A coupling)
   ATP [cytosol] + CoA [cytosol] + H+ [periplasm] + Octadecanoate (n-C18:0) [periplasm] → AMP [cytosol] + H+ [cytosol] + Diphosphate [cytosol] + Stearoyl-CoA (n-C18:0CoA) [cytosol]
   Genes: EDP14248_1 or EDP14293_1 or EDP17324_1 or EDP19348_1

60. Fatty-acid-CoA thioesterase (octadecanoate), EC 3.1.2.2
   H2O + Stearoyl-CoA (n-C18:0CoA) → CoA + H+ + Octadecanoate (n-C18:0)  (cytosol)

61. Fatty-acid-CoA ligase (octadecenoate transport via vectoral Co-A coupling)
   ATP [cytosol] + CoA [cytosol] + H+ [periplasm] + Octadecenoate (n-C18:1) [periplasm] → AMP [cytosol] + H+ [cytosol] + Octadecenoyl-CoA (n-C18:1CoA) [cytosol] + Diphosphate [cytosol]
   Genes: EDP14248_1 or EDP14293_1 or EDP17324_1 or EDP19348_1

62. Fatty-acid-CoA ligase (hexanoate transport via vectoral Co-A coupling)
   ATP [cytosol] + CoA [cytosol] + H+ [periplasm] + Hexanoate (n-C6:0) [periplasm] → AMP [cytosol] + H+ [cytosol] + Hexanoyl-CoA (n-C6:0CoA) [cytosol] + Diphosphate [cytosol]
   Genes: EDP14248_1 or EDP14293_1 or EDP17324_1 or EDP19348_1

63. Fatty-acid-CoA ligase (octanoate transport via vectoral Co-A coupling)
   ATP [cytosol] + CoA [cytosol] + H+ [periplasm] + Octanoate (n-C8:0) [periplasm] → AMP [cytosol] + H+ [cytosol] + Octanoyl-CoA (n-C8:0CoA) [cytosol] + Diphosphate [cytosol]
   Genes: EDP14248_1 or EDP14293_1 or EDP17324_1 or EDP19348_1

64. Fatty-acid-CoA thioesterase (octanoate)
   H2O + Octanoyl-CoA (n-C8:0CoA) → CoA + H+ + Octanoate (n-C8:0)  (cytosol)

65. Glucosamine-1-phosphate N-acetyltransferase, EC 2.3.1.157
   Acetyl-CoA + D-Glucosamine 1-phosphate → N-Acetyl-D-glucosamine 1-phosphate + CoA + H+  (cytosol)
   Genes: EDP14281_1 or EDP16820_1 or EDP17047_1

66. UDP-N-acetylglucosamine diphosphorylase, EC 2.7.7.23
   N-Acetyl-D-glucosamine 1-phosphate + H+ + UTP → Diphosphate + UDP-N-acetyl-D-glucosamine  (cytosol)
   Genes: EDP14281_1 or EDP16820_1 or EDP17047_1

67. UDP-N-acetylglucosamine 2-epimerase, EC 5.1.3.14
   UDP-N-acetyl-D-glucosamine ⇌ UDP-N-acetyl-D-mannosamine  (cytosol)
   Genes: EDP18349_1

68. UDP-N-acetylglucosamine 1-carboxyvinyltransferase, EC 2.5.1.7
   Phosphoenolpyruvate + UDP-N-acetyl-D-glucosamine → Phosphate + UDP-N-acetyl-3-O-(1-carboxyvinyl)-D-glucosamine  (cytosol)
   Genes: EDP12904_1 or EDP19160_1

69. UDP-N-acetylenolpyruvoylglucosamine reductase, EC 1.3.1.98
   H+ + NADPH + UDP-N-acetyl-3-O-(1-carboxyvinyl)-D-glucosamine → NADP+ + UDP-N-acetylmuramate  (cytosol)
   Genes: EDP15117_1

70. UDP-N-acetylmuramoyl-L-alanine synthetase, EC 6.3.2.8
   L-Alanine + ATP + UDP-N-acetylmuramate → ADP + H+ + Phosphate + UDP-N-acetylmuramoyl-L-alanine  (cytosol)
   Genes: EDP17256_1

71. UDP-N-acetylmuramoyl-L-alanyl-D-glutamate synthetase, EC 6.3.2.9
   ATP + D-Glutamate + UDP-N-acetylmuramoyl-L-alanine → ADP + H+ + Phosphate + UDP-N-acetylmuramoyl-L-alanyl-D-glutamate  (cytosol)
   Genes: EDP19162_1

72. UDP-N-acetylmuramoyl-L-alanyl-D-glutamyl-meso-2,6-diaminopimelate synthetase, EC 6.3.2.13
   Meso-2,6-Diaminoheptanedioate + ATP + UDP-N-acetylmuramoyl-L-alanyl-D-glutamate → ADP + H+ + Phosphate + UDP-N-acetylmuramoyl-L-alanyl-D-gamma-glutamyl-meso-2,6-diaminopimelate  (cytosol)
   Genes: EDP15022_1

73. Alpha-D-glucose cytidylyltransferase, EC 2.7.7.33
   CTP + D-Glucose 1-phosphate + H+ ⇌ Diphosphate + CDP-glucose  (cytosol)
   Genes: EDP17448_1

74. CDP glucose 4 6 dehydratase, EC 4.2.1.45
   CDP-glucose → H2O + CDP-4-dehydro-6-deoxy-D-glucose  (cytosol)

75. CDP 4 dehydro 6 deoxyglucose reductase
   H+ + NADH + CDP-4-dehydro-6-deoxy-D-glucose → H2O + NAD+ + CDP-4-dehydro-3-6-dideoxy-D-glucose  (cytosol)

76. CDP abequose synthase
   H+ + NADH + CDP-4-dehydro-3-6-dideoxy-D-glucose → NAD+ + CDP-abequose  (cytosol)

77. Abequosyl transferase
   CDP-abequose + Undecaprenyl diphosphate galactose-rhamnose-mannose → CDP + H+ + Undecaprenyl diphosphate galactose-rhamnose-mannose-abequose  (cytosol)

78. O-antigen Acetyl-Transferase
   Acetyl-CoA + Undecaprenyl diphosphate galactose-rhamnose-mannose-abequose → CoA + Undecaprenyl diphosphate galactose-rhamnose-mannose-abequose-acetyl  (cytosol)

79. Glucose-1-phosphate thymidylyltransferase, EC 2.7.7.24
   DTTP + D-Glucose 1-phosphate + H+ → DTDPglucose + Diphosphate  (cytosol)
   Genes: EDP14474_1 or EDP17448_1 or EDP18336_1

80. DTDPglucose 4,6-dehydratase, EC 4.2.1.46
   DTDPglucose → DTDP-4-dehydro-6-deoxy-D-glucose + H2O  (cytosol)
   Genes: EDP14475_1 or EDP14883_1 or EDP18333_1 or EDP18362_1

81. DTDP-4-dehydrorhamnose 3,5-epimerase, EC 5.1.3.13
   DTDP-4-dehydro-6-deoxy-D-glucose → DTDP-4-dehydro-6-deoxy-L-mannose  (cytosol)
   Genes: EDP14512_1

82. DTDP-4-dehydrorhamnose reductase, EC 1.1.1.133
   DTDP-4-dehydro-6-deoxy-L-mannose + H+ + NADPH → DTDP-L-rhamnose + NADP+  (cytosol)
   Genes: EDP14476_1 or EDP17771_1

83. Rhamnosyl transferase
   DTDP-L-rhamnose + Undecaprenyl diphosphate galactose → DTDP + H+ + Undecaprenyl diphosphate galactose-rhamnose  (cytosol)

84. Mannosyl transferase
   GDP-D-mannose + Undecaprenyl diphosphate galactose-rhamnose → GDP + H+ + Undecaprenyl diphosphate galactose-rhamnose-mannose  (cytosol)

85. Glutamine-fructose-6-phosphate transaminase, EC 2.6.1.16
   D-Fructose 6-phosphate + L-Glutamine → D-Glucosamine 6-phosphate + L-Glutamate  (cytosol)
   Genes: EDP14372_1 or EDP15559_1

86. Phosphoglucosamine mutase, EC 5.4.2.10
   D-Glucosamine 1-phosphate ⇌ D-Glucosamine 6-phosphate  (cytosol)
   Genes: EDP14477_1

87. Mannose-1-phosphate guanylyltransferase (GDP), EC 2.7.7.22
   GDP + H+ + D-Mannose 1-phosphate → GDP-D-mannose + Phosphate  (cytosol)
   Genes: EDP17458_1 or EDP18300_1

88. GDP-mannose mannosyl hydrolase
   GDP-D-mannose + H2O → GDP + H+ + D-Mannose  (cytosol)

89. Murein D,D-carboxypeptidase (murein5p3p) (periplasm), EC 3.4.16.4
   H2O + Two linked disacharide pentapeptide and tripeptide murein units (uncrosslinked, middle of chain) → D-Alanine + Two linked disacharide tetrapeptide and tripeptide murein units (uncrosslinked, middle of chain)  (extracellular space)
   Genes: EDP12554_1 or EDP15548_1

90. Murein polymerizing transglycosylase
   2 Undecaprenyl-diphospho-N-acetylmuramoyl-(N-acetylglucosamine)-L-ala-D-glu-meso-2,6-diaminopimeloyl-D-ala-D-ala → 2 H+ + Two linked disacharide pentapeptide murein units (uncrosslinked, middle of chain) + 2 Undecaprenyl diphosphate  (extracellular space)
   Genes: EDP17331_1

91. Murein crosslinking transpeptidase 1A:(A2pm->D-ala) (periplasm)
   Two linked disacharide pentapeptide murein units (uncrosslinked, middle of chain) → D-Alanine + Two disacharide linked murein units, pentapeptide crosslinked tetrapeptide (A2pm->D-ala) (middle of chain)  (extracellular space)
   Genes: EDP17331_1

92. Murein D,D-carboxypeptidase (murein5px4p) (periplasm), EC 3.4.16.4
   H2O + Two disacharide linked murein units, pentapeptide crosslinked tetrapeptide (A2pm->D-ala) (middle of chain) → D-Alanine + Two disacharide linked murein units, tetrapeptide corsslinked tetrapeptide (A2pm->D-ala) (middle of chain)  (extracellular space)
   Genes: EDP12554_1 or EDP15548_1

93. Murein crosslinking transpeptidase 1B:(A2pm->A2pm) (periplasm)
   Two linked disacharide pentapeptide murein units (uncrosslinked, middle of chain) → D-Alanyl-D-alanine + Two disacharide linked murein units, pentapeptide corsslinked tripeptide (A2pm->A2pm) (middle of chain)  (extracellular space)
   Genes: EDP17331_1

94. Murein D,D-carboxypeptidase (murein5p5p) (periplasm), EC 3.4.16.4
   H2O + Two linked disacharide pentapeptide murein units (uncrosslinked, middle of chain) → D-Alanine + Two linked disacharide pentapeptide and tetrapeptide murein units (uncrosslinked, middle of chain)  (extracellular space)
   Genes: EDP12554_1 or EDP15548_1

95. Murein D,D-carboxypeptidase (murein5p4p) (periplasm), EC 3.4.16.4
   H2O + Two linked disacharide pentapeptide and tetrapeptide murein units (uncrosslinked, middle of chain) → D-Alanine + Two linked disacharide tetrapeptide murein units (uncrosslinked, middle of chain)  (extracellular space)
   Genes: EDP12554_1 or EDP15548_1

96. Murein polymerizing transglycosylase 2 (three linked units)
   Two linked disacharide pentapeptide murein units (uncrosslinked, middle of chain) + Undecaprenyl-diphospho-N-acetylmuramoyl-(N-acetylglucosamine)-L-ala-D-glu-meso-2,6-diaminopimeloyl-D-ala-D-ala → H+ + Three linked disacharide pentapeptide murein units (uncrosslinked, middle of chain) + Undecaprenyl diphosphate  (extracellular space)
   Genes: EDP17331_1

97. Murein crosslinking transpeptidase 1A:(A2pm->D-ala) (periplasm)
   Three linked disacharide pentapeptide murein units (uncrosslinked, middle of chain) → 2 D-Alanine + Three disacharide linked murein units (pentapeptide crosslinked tetrapeptide (A2pm->D-ala) tetrapeptide corsslinked tetrapeptide (A2pm->D-ala)) (middle of chain)  (extracellular space)
   Genes: EDP17331_1

98. Murein D,D-carboxypeptidase (murein5px4px4p) (periplasm), EC 3.4.16.4
   H2O + Three disacharide linked murein units (pentapeptide crosslinked tetrapeptide (A2pm->D-ala) tetrapeptide corsslinked tetrapeptide (A2pm->D-ala)) (middle of chain) → D-Alanine + Three disacharide linked murein units (tetrapeptide crosslinked tetrapeptide (A2pm->D-ala) & tetrapeptide corsslinked tetrapeptide (A2pm->D-ala)) (middle of chain)  (extracellular space)
   Genes: EDP12554_1 or EDP15548_1

99. Undecaprenyl-diphosphatase (periplasm)
   H2O + Undecaprenyl diphosphate → H+ + Phosphate + Undecaprenyl phosphate  (extracellular space)
   Genes: EDP16505_1

100. Undecaprenyl-diphosphatase
   H2O + Undecaprenyl diphosphate → H+ + Phosphate + Undecaprenyl phosphate  (cytosol)
   Genes: EDP14624_1 or EDP16505_1

101. Undecaprenol-phosphate galactosephosphotransferase
   2 H+ + Undecaprenyl phosphate + UDPgalactose → UMP + Undecaprenyl diphosphate galactose  (cytosol)

102. UDPglucose 6-dehydrogenase, EC 1.1.1.22
   H2O + 2 NAD+ + UDPglucose → 3 H+ + 2 NADH + UDP-D-glucuronate  (cytosol)
   Genes: EDP16584_1